One subsystem of bin_004 (David-Lee86/min-com-choc), a genome-scale metabolic model of an organism or community that the file does not name: 4 reactions and 6 genes.

1. sn-Glycerol-3-phosphate:NAD+ 2-oxidoreductase
   glycerone phosphate + NAD(P)H + H+ → sn-glycerol 3-phosphate + NAD(P)+  (cytosol)
   Genes: bin_004_contig1_23635_24645_+

2. Glycerol-3-phosphate O-acyltransferase
   an acyl-[acyl-carrier protein] + sn-glycerol 3-phosphate → a 2-lysophosphatidate + a soluble [acyl-carrier protein]  (cytosol)
   Genes: (bin_004_contig3_155399_156337_+) or (bin_004_contig1_260537_261154_-)

3. 1-acylglycerol-3-phosphate O-acyltransferase
   an acyl-[acyl-carrier protein] + a 2-lysophosphatidate → a phosphatidate + a soluble [acyl-carrier protein]  (cytosol)
   Genes: bin_004_contig2_40497_41180_+

4. CDP diglyceride pyrophosphorylase
   CTP + a phosphatidate + H+ → a CDP-diacylglycerol + diphosphate  (cytosol)
   Genes: (bin_004_contig2_97443_97631_-) or (bin_004_contig2_97643_98242_-)

Subsystem: CDP-diacylglycerol biosynthesis II